. (ModelSEED/MicrobiomeNotebooks): Streptomycin biosynthesis
Organism: Eggerthella lenta DSM 2243
6 reactions and 5 genes.
The model file names no subsystems; reactions are grouped by the subsystem or pathway that their identifiers have in BiGG, VMH, KEGG or MetaCyc, so a group may be only a fragment of its pathway.

- NAD + L-Inositol <-> NADH + H+ + 2-Inosose in the cytosol. myo-Inositol:NAD+ 2-oxidoreductase (EC 1.1.1.18), encoded by LPHMCO_03270.
- Glucose-1-phosphate + TTP -> PPi + dTDPglucose in the cytosol. dTTP:alpha-D-glucose-1-phosphate thymidylyltransferase (EC 2.7.7.24), encoded by LPHMCO_10415.
- dTDPglucose -> H2O + dTDP-4-oxo-6-deoxy-D-glucose in the cytosol. dTDPglucose 4,6-hydro-lyase (EC 4.2.1.46), encoded by LPHMCO_10390.
- dTDP-4-oxo-6-deoxy-D-glucose <-> dTDP-4-oxo-L-rhamnose in the cytosol. dTDP-4-dehydro-6-deoxy-D-glucose 3,5-epimerase (EC 5.1.3.13), encoded by LPHMCO_10385.
- NADP + dTDP-rhamnose <-> NADPH + H+ + dTDP-4-oxo-L-rhamnose in the cytosol. dTDP-6-deoxy-L-mannose:NADP+ 4-oxidoreductase (EC 1.1.1.133), encoded by LPHMCO_10410.
- D-glucose-6-phosphate -> Inositol 3-phosphate in the cytosol. 1D-myo-inositol-3-phosphate lyase (isomerizing) (EC 5.5.1.4), no gene assigned.

Genes: LPHMCO_10385, LPHMCO_10390, LPHMCO_03270, LPHMCO_10415, LPHMCO_10410